One subsystem of Shewanella_baltica_A7_bc53_testmultiplegenomes (TheMEMOLab/SalmonMicrobialGenomeAtlas_SMGA), a genome-scale metabolic model of Shewanella baltica: 4 reactions and 3 genes.

- 4-Aminobutanal + Water + Nicotinamide adenine dinucleotide → 4-Aminobutanoate + 2 proton + Nicotinamide adenine dinucleotide - reduced in the cytosol. Aminobutyraldehyde Dehydrogenase (EC 1.2.1.-, 1.2.1.19, 1.2.1.3), encoded by Shewanella_baltica_A7_bc53__testmultiplegenomes.RAST.CDS.3783 or Shewanella_baltica_A7_bc53__testmultiplegenomes.RAST.CDS.276.
- 4-Aminobutanal + Water + Nicotinamide adenine dinucleotide phosphate ⇌ 4-Aminobutanoate + 2 proton + Nicotinamide adenine dinucleotide phosphate - reduced in the cytosol. 4-Aminobutyraldehyde:nad[c]+ oxidoreductase, encoded by Shewanella_baltica_A7_bc53__testmultiplegenomes.RAST.CDS.276 or Shewanella_baltica_A7_bc53__testmultiplegenomes.RAST.CDS.3783.
- beta-Aminopropion aldehyde + Water + Nicotinamide adenine dinucleotide → beta-alanine + 2 proton + Nicotinamide adenine dinucleotide - reduced in the cytosol. Beta-Aminopropion Aldehyde:NAD+ Oxidoreductase, encoded by Shewanella_baltica_A7_bc53__testmultiplegenomes.RAST.CDS.3783 or Shewanella_baltica_A7_bc53__testmultiplegenomes.RAST.CDS.276.
- beta-alanine + Pyruvate ⇌ L-alanine + 3-oxopropanoate in the cytosol. B-alanine-pyruvate aminotransferase (EC 2.6.1.18), encoded by Shewanella_baltica_A7_bc53__testmultiplegenomes.RAST.CDS.3623.

Genes: Shewanella_baltica_A7_bc53__testmultiplegenomes.RAST.CDS.3783, Shewanella_baltica_A7_bc53__testmultiplegenomes.RAST.CDS.276, Shewanella_baltica_A7_bc53__testmultiplegenomes.RAST.CDS.3623

Subsystem: Beta-alanine metabolism